One subsystem of Nostoc-punctiforme (paromita98/RECONSTRUCTION-OF-GENOME-SCALE-METABOLIC-MODEL), a genome-scale metabolic model of Nostoc punctiforme: 57 reactions and 5 genes.

- L-Phenylalanine → NH3 + (E)-Cinnamate in the cytosol. L-phenylalanine ammonia-lyase (trans-cinnamate-forming) (EC 4.3.1.25, 4.3.1.24), encoded by NC_010628_1_2512800_2511094.
- ATP + CoA + (E)-Cinnamate → PPi + H+ + AMP + Cinnamoyl-CoA in the cytosol. trans-Cinnamate:CoA ligase (AMP-forming) (EC 6.2.1.12), no gene assigned.
- ATP + CoA + Butyrate → PPi + H+ + AMP + Butyryl-CoA in the cytosol. Butanoate:CoA ligase (AMP-forming) (EC 6.2.1.3), encoded by NC_010628_1_2510864_2509407.
- ATP + CoA + 4-Coumarate → PPi + H+ + AMP + 4-Coumaroyl-CoA in the cytosol. 4-Coumarate:CoA ligase (AMP-forming) (EC 6.2.1.12), no gene assigned.
- ATP + CoA + Caffeate → PPi + H+ + AMP + Caffeoyl-CoA in the cytosol. Caffeate:CoA ligase (AMP-forming) (EC 6.2.1.12), no gene assigned.
- S-Adenosyl-L-methionine + Caffeoyl-CoA ⇌ H+ + S-Adenosyl-homocysteine + Feruloyl-CoA in the cytosol. S-Adenosyl-L-methionine:caffeoyl-CoA 3-O-methyltransferase (EC 2.1.1.104), encoded by NC_010628_1_4522002_4521349 or NC_010628_1_4637870_4637223.
- S-Adenosyl-L-methionine + 5-Hydroxyferuloyl-CoA ⇌ 2 H+ + S-Adenosyl-homocysteine + Sinapoyl-CoA in the cytosol. S-adenosyl-L-methionine:caffeoyl-CoA 3-O-methyltransferase (EC 2.1.1.104), encoded by NC_010628_1_4522002_4521349 or NC_010628_1_4637870_4637223.
- Tyramine + Feruloyl-CoA → H+ + CoA + N-Feruloyltyramine in the cytosol. Feruloyl-CoA:tyramine N-(hydroxycinnamoyl)transferase (EC 2.3.1.110), no gene assigned.
- ATP + CoA + Ferulate → PPi + H+ + AMP + Feruloyl-CoA in the cytosol. Ferulate:CoA ligase (AMP-forming) (EC 6.2.1.34), encoded by NC_010628_1_2510870_2509419.
- ATP + CoA + Sinapate → PPi + H+ + AMP + Sinapoyl-CoA in the cytosol. Sinapate:CoA ligase (AMP-forming) (EC 6.2.1.12), no gene assigned.
- ATP + CoA + 5-Hydroxyferulate → PPi + AMP + 5-Hydroxyferuloyl-CoA in the cytosol. 4-coumarate:CoA ligase (AMP-forming) (EC 6.2.1.12), no gene assigned.
- ATP + CoA + fa1 → PPi + AMP + fa1coa in the cytosol. FACOAL140(ISO) (EC 6.2.1.3), encoded by NC_010628_1_2510864_2509407.
- ATP + CoA + fa4 → PPi + AMP + fa4coa in the cytosol. FACOAL150(anteiso) (EC 6.2.1.3), encoded by NC_010628_1_2510864_2509407.
- ATP + CoA + fa3 → PPi + AMP + fa3coa in the cytosol. FACOAL150(ISO) (EC 6.2.1.3), encoded by NC_010628_1_2510864_2509407.
- ATP + CoA + fa6 → PPi + AMP + fa6coa in the cytosol. FACOAL160(ISO) (EC 6.2.1.3), encoded by NC_010628_1_2510864_2509407.
- ATP + CoA + fa12 → PPi + AMP + fa12coa in the cytosol. FACOAL170(anteiso) (EC 6.2.1.3), encoded by NC_010628_1_2510864_2509407.
- ATP + CoA + fa11 → PPi + AMP + fa11coa in the cytosol. FACOAL170(ISO) (EC 6.2.1.3), encoded by NC_010628_1_2510864_2509407.
- ATP [cytosol] + CoA [cytosol] + H+ [extracellular space] + Decanoate [extracellular space] → PPi [cytosol] + 2 H+ [cytosol] + AMP [cytosol] + Decanoyl-CoA [cytosol]. fatty-acid-CoA ligase (decanoate transport via vectoral Co-A coupling) (EC 6.2.1.3), encoded by NC_010628_1_2510864_2509407.
- H2O + Decanoyl-CoA → H+ + CoA + Decanoate in the cytosol. decanoyl-CoA hydrolase (EC 3.1.2.2), no gene assigned.
- ATP + CoA + Decanoate → PPi + H+ + AMP + Decanoyl-CoA in the cytosol. fatty-acid--CoA ligase (decanoate), peroxisomal (EC 6.2.1.3), encoded by NC_010628_1_2510864_2509407.
- ATP [cytosol] + CoA [cytosol] + H+ [extracellular space] + ddca [extracellular space] → PPi [cytosol] + 2 H+ [cytosol] + AMP [cytosol] + Lauroyl-CoA [cytosol]. fatty-acid-CoA ligase (dodecanoate transport via vectoral Co-A coupling) (EC 6.2.1.3), encoded by NC_010628_1_2510864_2509407.
- H2O + Lauroyl-CoA → H+ + CoA + ddca in the cytosol. lauroyl-CoA hydrolase (EC 3.1.2.2), no gene assigned.
- ATP + CoA + ddca → PPi + H+ + AMP + Lauroyl-CoA in the cytosol. acyl-coenzyme A ligase (EC 6.2.1.3), encoded by NC_010628_1_2510864_2509407.
- ATP [cytosol] + CoA [cytosol] + H+ [extracellular space] + Myristic acid [extracellular space] → PPi [cytosol] + 2 H+ [cytosol] + AMP [cytosol] + Myristoyl-CoA [cytosol]. fatty-acid-CoA ligase (tetradecanoate transport via vectoral Co-A coupling) (EC 6.2.1.3), encoded by NC_010628_1_2510864_2509407.
- H2O + Myristoyl-CoA → H+ + CoA + Myristic acid in the cytosol. myristoyl-CoA hydrolase (EC 3.1.2.2), no gene assigned.
- ATP + CoA + Myristic acid → PPi + H+ + AMP + Myristoyl-CoA in the cytosol. acyl-coenzyme A ligase (EC 6.2.1.3), encoded by NC_010628_1_2510864_2509407.
- ATP [cytosol] + CoA [cytosol] + H+ [extracellular space] + tetradecenoate [extracellular space] → PPi [cytosol] + H+ [cytosol] + AMP [cytosol] + Tetradecenoyl-CoA [cytosol]. fatty-acid-CoA ligase (tetradecenoate transport via vectoral Co-A coupling) (EC 6.2.1.3), encoded by NC_010628_1_2510864_2509407.
- ATP [cytosol] + CoA [cytosol] + H+ [extracellular space] + Palmitate [extracellular space] → PPi [cytosol] + 2 H+ [cytosol] + AMP [cytosol] + Palmitoyl-CoA [cytosol]. fatty-acid-CoA ligase (hexadecanoate transport via vectoral Co-A coupling) (EC 6.2.1.3), encoded by NC_010628_1_2510864_2509407.
- H2O + Palmitoyl-CoA → H+ + CoA + Palmitate in the cytosol. Palmitoyl-CoA hydrolase (EC 3.1.2.2), no gene assigned.
- ATP + CoA + Palmitate → PPi + H+ + AMP + Palmitoyl-CoA in the cytosol. Palmitate:CoA ligase (AMP-forming) (EC 6.2.1.3), encoded by NC_010628_1_2510864_2509407.
- ATP [cytosol] + CoA [cytosol] + H+ [extracellular space] + hexadecenoate [extracellular space] → PPi [cytosol] + H+ [cytosol] + AMP [cytosol] + Hexadecenoyl-CoA [cytosol]. fatty-acid-CoA ligase (hexadecenoate transport via vectoral Co-A coupling) (EC 6.2.1.3), encoded by NC_010628_1_2510864_2509407.
- ATP [cytosol] + CoA [cytosol] + H+ [extracellular space] + ocdca [extracellular space] → PPi [cytosol] + 2 H+ [cytosol] + AMP [cytosol] + strcoa [cytosol]. fatty-acid-CoA ligase (octadecanoate transport via vectoral Co-A coupling) (EC 6.2.1.3), encoded by NC_010628_1_2510864_2509407.
- H2O + strcoa → H+ + CoA + ocdca in the cytosol. Stearoyl-CoA hydrolase (EC 3.1.2.2), no gene assigned.
- ATP + CoA + ocdca → PPi + H+ + AMP + strcoa in the cytosol. acyl-coenzyme A ligase (EC 6.2.1.3), encoded by NC_010628_1_2510864_2509407.
- ATP [cytosol] + CoA [cytosol] + H+ [extracellular space] + octadecenoate [extracellular space] → PPi [cytosol] + H+ [cytosol] + AMP [cytosol] + Octadecenoyl-CoA [cytosol]. fatty-acid-CoA ligase (octadecenoate transport via vectoral Co-A coupling) (EC 6.2.1.3), encoded by NC_010628_1_2510864_2509407.
- ATP [cytosol] + CoA [cytosol] + H+ [extracellular space] + Hexanoate [extracellular space] → PPi [cytosol] + 2 H+ [cytosol] + AMP [cytosol] + Hexanoyl-CoA [cytosol]. fatty-acid-CoA ligase (hexanoate transport via vectoral Co-A coupling) (EC 6.2.1.3), encoded by NC_010628_1_2510864_2509407.
- ATP [cytosol] + CoA [cytosol] + H+ [extracellular space] + octanoate [extracellular space] → PPi [cytosol] + 2 H+ [cytosol] + AMP [cytosol] + Octanoyl-CoA [cytosol]. fatty-acid-CoA ligase (octanoate transport via vectoral Co-A coupling) (EC 6.2.1.3), encoded by NC_010628_1_2510864_2509407.
- ATP + CoA + octanoate → PPi + H+ + AMP + Octanoyl-CoA in the cytosol. octanoyl-CoA ligase (EC 6.2.1.3), encoded by NC_010628_1_2510864_2509407.
- ATP + CoA + octadecynoate → PPi + AMP + Octadecynoyl-CoA in the cytosol. fatty-acid--CoA ligase (octadecynoate) (EC 6.2.1.3), encoded by NC_010628_1_2510864_2509407.
- ATP + CoA + Fatty acid (Iso-C16:1) ⇌ PPi + H+ + AMP + Iso-C16:1 CoA in the cytosol. fatty-acid--CoA ligase (Iso-C16:1) (EC 6.2.1.3), encoded by NC_010628_1_2510864_2509407.
- ATP + CoA + Fatty acid (Anteiso-C17:1) ⇌ PPi + H+ + AMP + Anteiso-C17:1 CoA in the cytosol. fatty-acid--CoA ligase (anteiso-C17:1) (EC 6.2.1.3), encoded by NC_010628_1_2510864_2509407.
- ATP + CoA + Fatty acid (Iso-C17:1) ⇌ PPi + H+ + AMP + Iso-C17:1 CoA in the cytosol. fatty-acid--CoA ligase (Iso-C17:1) (EC 6.2.1.3), encoded by NC_010628_1_2510864_2509407.
- ATP + CoA + fa1 → PPi + AMP + Iso-C14:0 CoA in the cytosol. fatty-acid--CoA ligase (Iso-C14:0) (EC 6.2.1.3), encoded by NC_010628_1_2510864_2509407.
- ATP + CoA + fa4 → PPi + AMP + Anteiso-C15:0 CoA in the cytosol. fatty-acid--CoA ligase (anteiso-C15:0) (EC 6.2.1.3), encoded by NC_010628_1_2510864_2509407.
- ATP + CoA + fa3 → PPi + AMP + Iso-C15:0 CoA in the cytosol. fatty-acid--CoA ligase (Iso-C15:0) (EC 6.2.1.3), encoded by NC_010628_1_2510864_2509407.
- ATP + CoA + fa6 → PPi + AMP + Iso-C16:0 CoA in the cytosol. fatty-acid--CoA ligase (Iso-C16:0) (EC 6.2.1.3), encoded by NC_010628_1_2510864_2509407.
- ATP + CoA + fa11 → PPi + AMP + Iso-C17:0 CoA in the cytosol. fatty-acid--CoA ligase (Iso-C17:0) (EC 6.2.1.3), encoded by NC_010628_1_2510864_2509407.
- H2O + Icosanoyl-CoA → 2 H+ + CoA + Arachidic acid in the cytosol. Icosanoyl-CoA hydrolase (EC 3.1.2.2), no gene assigned.
- H2O + Oleoyl-CoA → H+ + CoA + Oleate in the cytosol. Oleoyl-CoA hydrolase (EC 3.1.2.2), no gene assigned.
- ATP + CoA + Oleate → PPi + H+ + AMP + cis-octadec-9-enoyl-coa in the cytosol. acyl coa transferase (c18:1(c9)) (EC 6.2.1.3), encoded by NC_010628_1_2510864_2509407.
- H2O + Linoleoyl-CoA → 2 H+ + CoA + Linoleate in the cytosol. Linoleoyl-CoA hydrolase (EC 3.1.2.2), no gene assigned.
- H2O + alpha-Linolenoyl-CoA → 2 H+ + CoA + Linolenate in the cytosol. rxn11713 (EC 3.1.2.2), no gene assigned.
- H2O + (5Z,8Z,11Z,14Z,17Z)-Icosapentaenoyl-CoA → 2 H+ + CoA + Eicosapentaenoic acid in the cytosol. rxn11714 (EC 3.1.2.2), no gene assigned.
- H2O + (4Z,7Z,10Z,13Z,16Z,19Z)-Docosahexaenoyl-CoA → 2 H+ + CoA + Docosahexaenoic acid in the cytosol. rxn11715 (EC 3.1.2.2), no gene assigned.
- H2O + gamma-Linolenoyl-CoA → 2 H+ + CoA + Gamolenic acid in the cytosol. rxn11716 (EC 3.1.2.2), no gene assigned.
- H2O + 8,11,14-Icosatrienoyl-CoA → 2 H+ + CoA + 8,11,14-Icosatrienoate in the cytosol. rxn11717 (EC 3.1.2.2), no gene assigned.
- H2O + Arachidonyl-CoA → 2 H+ + CoA + Arachidonate in the cytosol. rxn11718 (EC 3.1.2.2), no gene assigned.

Genes: NC_010628_1_2512800_2511094, NC_010628_1_2510864_2509407, NC_010628_1_4522002_4521349, NC_010628_1_4637870_4637223, NC_010628_1_2510870_2509419

Subsystem: suberin monomers biosynthesis